One subsystem of Lactobacillus rhamnosus strain LR5 (Tjmoutinho/Lactobacillus), a genome-scale metabolic model of Lacticaseibacillus rhamnosus: 4 reactions and 3 genes.
The model file names no subsystems; reactions are grouped by the subsystem or pathway that their identifiers have in BiGG, VMH, KEGG or MetaCyc, so a group may be only a fragment of its pathway.

1. rxn03366, EC 1.2.1.-
   H2O + NADP + 5-(2'-Formylethyl)-4,6-dihydroxypicolinate <-> NADPH + 2 H+ + 5-(2'-Carboxyethyl)-4,6-dihydroxypicolinate  (cytosol)
   Genes: 47715_._310_._peg_._105

2. rxn03365, EC 1.2.1.-
   H2O + NAD + 5-(2'-Formylethyl)-4,6-dihydroxypicolinate <-> NADH + 2 H+ + 5-(2'-Carboxyethyl)-4,6-dihydroxypicolinate  (cytosol)
   Genes: 47715_._310_._peg_._105

3. 2-oxoadipate dehydrogenase complex, EC 1.2.4.2, 1.8.1.4, 2.3.1.61
   NAD + CoA + H+ + 2-Oxoadipate <-> NADH + CO2 + Glutaryl-CoA  (cytosol)
   Genes: 47715_._310_._peg_._484

4. Indole-3-acetamide amidohydrolase, EC 3.5.1.4
   H2O + Indole-3-acetamide -> NH3 + Indoleacetate  (cytosol)
   Genes: 47715_._310_._peg_._2931

Subsystem: Tryptophan metabolism